One subsystem of KBase model GCF_000504125.1, a genome-scale metabolic model of Enterococcus mundtii QU 25: 49 reactions and 42 genes.
The model file names no subsystems; reactions are grouped by the subsystem or pathway that their identifiers have in BiGG, VMH, KEGG or MetaCyc, so a group may be only a fragment of its pathway.

reaction | equation | compartment | EC | gene rule | PMID
inosine:phosphate alpha-D-ribosyltransferase | Phosphate + Inosine <=> HYXN + Ribose 1-phosphate | cytosol | 2.4.2.1, 2.4.2.15 | EMQU_RS00345 and EMQU_RS00350 and EMQU_RS09160 | -
IMP:diphosphate phospho-D-ribosyltransferase | PRPP + HYXN => PPi + H+ + IMP | cytosol | 2.4.2.8 | EMQU_RS13280 | -
IMP:L-aspartate ligase (GDP-forming) | GTP + L-Aspartate + IMP => Phosphate + GDP + 2 H+ + Adenylosuccinate | cytosol | 6.3.4.4 | EMQU_RS00065 | -
N6-(1,2-dicarboxyethyl)AMP AMP-lyase (fumarate-forming) | Adenylosuccinate <=> AMP + Fumarate | cytosol | 4.3.2.2 | EMQU_RS05770 | -
1-(5'-Phosphoribosyl)-5-amino-4-(N-succinocarboxamide)-imidazole AMP-lyase | SAICAR <=> H+ + Fumarate + AICAR | cytosol | 4.3.2.2 | EMQU_RS05770 | -
10-Formyltetrahydrofolate:5'-phosphoribosyl-5-amino-4-imidazolecarboxamide formyltransferase | 10-Formyltetrahydrofolate + AICAR <=> Tetrahydrofolate + FAICAR | cytosol | 2.1.2.3 | EMQU_RS05815 | -
10-Formyltetrahydrofolate:5'-phosphoribosylglycinamide formyltransferase | 10-Formyltetrahydrofolate + GAR <=> H+ + Tetrahydrofolate + N-Formyl-GAR | cytosol | 2.1.2.2 | EMQU_RS05810 | -
5'-Phosphoribosylformylglycinamide:L-glutamine amido-ligase (ADP-forming) | H2O + ATP + L-Glutamine + N-Formyl-GAR => ADP + Phosphate + L-Glutamate + H+ + 5'-Phosphoribosylformylglycinamidine | cytosol | 6.3.5.3 | EMQU_RS05785 and EMQU_RS05795 and EMQU_RS05790 | -
2-(Formamido)-N1-(5-phosphoribosyl)acetamidine cyclo-ligase (ADP-forming) | ATP + 5'-Phosphoribosylformylglycinamidine <=> ADP + Phosphate + H+ + AIR | cytosol | 6.3.3.1 | EMQU_RS05805 | -
IMP 1,2-hydrolase (decyclizing) | H2O + IMP <=> FAICAR | cytosol | 2.1.2.3, 3.5.4.10 | EMQU_RS05815 | -
IMP:NAD+ oxidoreductase | H2O + NAD + IMP <=> NADH + H+ + XMP | cytosol | 1.1.1.205 | EMQU_RS14115 | -
Xanthosine-5'-phosphate:L-glutamine amido-ligase (AMP-forming) | H2O + ATP + L-Glutamine + XMP => PPi + AMP + L-Glutamate + 3 H+ + GMP | cytosol | 6.3.5.2 | EMQU_RS00280 | -
inosine-5'-phosphate:NADP+ oxidoreductase (aminating) | NADPH + 2 H+ + GMP => NADP + NH3 + IMP | cytosol | 1.6.6.8, 1.7.1.7 | EMQU_RS05835 | -
ATP:GMP phosphotransferase | ATP + H+ + GMP <=> ADP + GDP | cytosol | 2.7.4.8 | EMQU_RS07010 and EMQU_RS13405 | -
Deoxyinosine:orthophosphate ribosyltransferase | Phosphate + Deoxyinosine <=> HYXN + deoxyribose-1-phosphate | cytosol | 2.4.2.1, 2.4.2.4 | EMQU_RS00350 and EMQU_RS09160 and EMQU_RS00345 | -
Deoxyadenosine:orthophosphate ribosyltransferase | Phosphate + Deoxyadenosine <=> Adenine + deoxyribose-1-phosphate | cytosol | 2.4.2.1 | EMQU_RS00345 and EMQU_RS00350 and EMQU_RS09160 | -
Adenine aminohydrolase | H2O + H+ + Adenine => NH3 + HYXN | cytosol | 3.5.4.2 | EMQU_RS12770 and EMQU_RS12350 | -
AMP:diphosphate phospho-D-ribosyltransferase | PRPP + Adenine => PPi + AMP + H+ | cytosol | 2.4.2.7, 2.4.2.8 | EMQU_RS06285 | -
Adenosine:phosphate alpha-D-ribosyltransferase | Phosphate + Adenosine <=> Adenine + Ribose 1-phosphate | cytosol | 2.4.2.1 | EMQU_RS00350 and EMQU_RS09160 and EMQU_RS00345 | -
guanosine:phosphate alpha-D-ribosyltransferase | Phosphate + Guanosine <=> Guanine + Ribose 1-phosphate | cytosol | 2.4.2.1, 2.4.2.15 | EMQU_RS00345 and EMQU_RS00350 and EMQU_RS09160 | -
GMP:diphosphate 5-phospho-alpha-D-ribosyltransferase | PRPP + Guanine => PPi + H+ + GMP | cytosol | 2.4.2.22, 2.4.2.7, 2.4.2.8 | EMQU_RS13280 | -
Deoxyguanosine:orthophosphate ribosyltransferase | Phosphate + Deoxyguanosine <=> Guanine + deoxyribose-1-phosphate | cytosol | 2.4.2.1, 2.4.2.4 | EMQU_RS00350 and EMQU_RS09160 and EMQU_RS00345 | -
Xanthosine:orthophosphate ribosyltransferase | Phosphate + Xanthosine <=> XAN + Ribose 1-phosphate | cytosol | 2.4.2.-, 2.4.2.1 | EMQU_RS00350 and EMQU_RS09160 and EMQU_RS00345 | -
XMP:pyrophosphate phosphoribosyltransferase | PRPP + XAN => PPi + H+ + XMP | cytosol | 2.4.2.22, 2.4.2.8 | EMQU_RS13280 or EMQU_RS05750 | -
ATP:AMP phosphotransferase | ATP + AMP + H+ <=> 2 ADP | cytosol | 2.7.4.3 | EMQU_RS00515 | -
1-(5-Phospho-D-ribosyl)-5-amino-4-imidazolecarboxylate carboxy-lyase | H+ + 5'-Phosphoribosyl-4-carboxy-5-aminoimidazole => CO2 + AIR | cytosol | 4.1.1.21 | (EMQU_RS05765 and EMQU_RS05760) or EMQU_RS05765 or EMQU_RS05760 | -
2'-Deoxyguanosine 5'-triphosphate:oxydized-thioredoxin 2'-oxidoreductase | GTP + trdrd => H2O + dGTP + trdox | cytosol | 1.17.4.2 | EMQU_RS03630 | -
dGTP triphosphohydrolase | H2O + dGTP <=> Deoxyguanosine + Triphosphate | cytosol | 3.1.5.1 | EMQU_RS09885 | -
ATP:deoxyguanosine 5'-phosphotransferase | ATP + Deoxyguanosine <=> ADP + H+ + dGMP | cytosol | 2.7.1.113 | EMQU_RS01185 and EMQU_RS10615 | -
ATP:(d)GMP phosphotransferase | ATP + H+ + dGMP <=> ADP + dGDP | cytosol | 2.7.4.12, 2.7.4.8 | EMQU_RS07010 and EMQU_RS13405 | -
ATP:dGDP phosphotransferase | ATP + dGDP <=> ADP + dGTP | cytosol | 2.7.4.6 | EMQU_RS10580 | -
rxn04457 | 5-Hydroxy-2-oxo-4-ureido-2,5-dihydro-1H-imidazole-5-carboxylate => CO2 + (R)-Allantoin | cytosol | - | - | -
5-phosphoribosylamine:diphosphate phospho-alpha-D-ribosyltransferase (glutamate-amidating) | H2O + L-Glutamine + PRPP => PPi + L-Glutamate + H+ + 5-Phosphoribosylamine | cytosol | 2.4.2.14 | EMQU_RS05800 | -
5-Phospho-D-ribosylamine:glycine ligase (ADP-forming) | ATP + Glycine + 5-Phosphoribosylamine => ADP + Phosphate + H+ + GAR | cytosol | 6.3.4.13 | EMQU_RS05820 | -
ATP:GDP phosphotransferase | ATP + GDP <=> ADP + GTP | cytosol | 2.7.4.6 | EMQU_RS10580 | -
1-(5-Phosphoribosyl)-5-amino-4-carboxyimidazole:L-aspartate ligase (ADP-forming) | ATP + L-Aspartate + 5'-Phosphoribosyl-4-carboxy-5-aminoimidazole => ADP + Phosphate + H+ + SAICAR | cytosol | 6.3.2.6 | EMQU_RS05780 | -
ATP:IDP phosphotransferase | ATP + IDP <=> ADP + ITP | cytosol | 2.7.4.6 | EMQU_RS10580 | -
ADPribose ribophosphohydrolase | H2O + ADPribose => AMP + 2 H+ + ribose-5-phosphate | cytosol | 3.6.1.-, 3.6.1.13, 3.6.1.21 | EMQU_RS02820 | -
ATP:deoxyadenosine 5'-phosphotransferase | ATP + Deoxyadenosine <=> ADP + H+ + dAMP | cytosol | 2.7.1.76 | EMQU_RS01185 and EMQU_RS10615 | -
ATP:dAMP phosphotransferase | ATP + H+ + dAMP <=> ADP + dADP | cytosol | 2.7.4.11, 2.7.4.3 | EMQU_RS00515 | -
ATP:dADP phosphotransferase | ATP + dADP <=> ADP + dATP | cytosol | 2.7.4.6 | EMQU_RS10580 | -
2'-Deoxyadenosine 5'-diphosphate:oxidized-thioredoxin 2'-oxidoreductase | ADP + trdrd => H2O + dADP + trdox | cytosol | 1.17.4.1 | EMQU_RS11905 and EMQU_RS10420 and EMQU_RS11910 | -
ATP:GTP 3'-diphosphotransferase | ATP + GTP <=> AMP + 2 H+ + Guanosine 5'-triphosphate,3'-diphosphate | cytosol | 2.7.6.5 | EMQU_RS12630 or EMQU_RS12455 | -
ATP diphosphate-lyase (cyclizing; 3',5'-cyclic-AMP-forming) | ATP => PPi + H+ + cAMP | cytosol | 4.6.1.1 | EMQU_RS12460 or EMQU_RS12460 | -
2',3'-Cyclic AMP 3'-nucleotidohydrolase | H2O + 2',3'-Cyclic AMP => H+ + 3'-AMP | cytosol | 3.1.4.16 | EMQU_RS07230 | -
2',3'-Cyclic GMP 3'-nucleotidohydrolase | H2O + 2',3'-Cyclic GMP => H+ + Gp | cytosol | 3.1.4.16 | EMQU_RS07230 | -
2'-Deoxyguanosine 5'-diphosphate:oxidized-thioredoxin 2'-oxidoreductase | GDP + trdrd => H2O + dGDP + trdox | cytosol | 1.17.4.1 | EMQU_RS11905 and EMQU_RS10420 and EMQU_RS11910 | -
ATP:carbamate phosphotransferase | ATP + CO2 + NH3 <=> ADP + 2 H+ + Carbamoylphosphate | cytosol | 2.7.2.2 | EMQU_RS08310 and EMQU_RS01460 | -
2'-Deoxyadenosine 5'-triphosphate:oxydized-thioredoxin 2'-oxidoreductase | ATP + trdrd => H2O + dATP + trdox | cytosol | 1.17.4.2 | EMQU_RS03630 | -

Subsystem: Purine metabolism